# Fatty acid metabolism - Yersinia canariae
KEGG pathway yca01212
Organism: Yersinia canariae (Prokaryotes > Bacteria > Enterobacteria > Yersinia)
Projected from a reference pathway through KEGG orthologs, so not all of it need apply to this organism.
Only part of this genome's gene assignments is listed here.
Class: Pathway map

Fatty acid biosynthesis, elongation (module M00083, complete in this genome)
1) Acetyl-[acyl-carrier protein] + Malonyl-[acyl-carrier protein] => Acetoacetyl-[acp]. Acetyl-[acyl-carrier protein] + Malonyl-[acyl-carrier protein] <=> Acetoacetyl-[acp] + CO2 + Acyl-carrier protein (R04355, EC 2.3.1.41). Catalysed by 3-oxoacyl-[acyl-carrier-protein] synthase I: fabB (F0T03_07390).
2) Acetoacetyl-[acp] => (3R)-3-Hydroxybutanoyl-[acyl-carrier protein]. (3R)-3-Hydroxybutanoyl-[acyl-carrier protein] + NADP+ <=> Acetoacetyl-[acp] + NADPH + H+ (R04533, EC 1.1.1.100). Catalysed by 3-oxoacyl-[acyl-carrier protein] reductase: F0T03_10705, F0T03_13495.
3) (3R)-3-Hydroxybutanoyl-[acyl-carrier protein] => But-2-enoyl-[acyl-carrier protein]. (3R)-3-Hydroxybutanoyl-[acyl-carrier protein] <=> But-2-enoyl-[acyl-carrier protein] + H2O (R04428, EC 4.2.1.59). Catalysed by 3-hydroxyacyl-[acyl-carrier protein] dehydratase / trans-2-decenoyl-[acyl-carrier protein] isomerase: fabA (F0T03_08705); 3-hydroxyacyl-[acyl-carrier-protein] dehydratase: fabZ (F0T03_16985).
4) But-2-enoyl-[acyl-carrier protein] => Butyryl-[acp]. Butyryl-[acp] + NAD+ <=> But-2-enoyl-[acyl-carrier protein] + NADH + H+ (R04429, EC 1.3.1.9). Catalysed by enoyl-[acyl-carrier protein] reductase / trans-2-enoyl-CoA reductase (NAD+): F0T03_21690.
5) Butyryl-[acp] + Malonyl-[acyl-carrier protein] => 3-Oxohexanoyl-[acp]. Butyryl-[acp] + Malonyl-[acyl-carrier protein] <=> 3-Oxohexanoyl-[acp] + CO2 + Acyl-carrier protein (R04952, EC 2.3.1.41). Catalysed by 3-oxoacyl-[acyl-carrier-protein] synthase I: fabB.
6) 3-Oxohexanoyl-[acp] => (3R)-3-Hydroxyhexanoyl-[acyl-carrier protein]. (3R)-3-Hydroxyhexanoyl-[acyl-carrier protein] + NADP+ <=> 3-Oxohexanoyl-[acp] + NADPH + H+ (R04953, EC 1.1.1.100). Catalysed by 3-oxoacyl-[acyl-carrier protein] reductase: F0T03_10705, F0T03_13495.
7) (3R)-3-Hydroxyhexanoyl-[acyl-carrier protein] => trans-Hex-2-enoyl-[acp]. (3R)-3-Hydroxyhexanoyl-[acyl-carrier protein] <=> trans-Hex-2-enoyl-[acp] + H2O (R04954, EC 4.2.1.59). Catalysed by 3-hydroxyacyl-[acyl-carrier protein] dehydratase / trans-2-decenoyl-[acyl-carrier protein] isomerase: fabA; 3-hydroxyacyl-[acyl-carrier-protein] dehydratase: fabZ.
8) trans-Hex-2-enoyl-[acp] => Hexanoyl-[acp]. Hexanoyl-[acp] + NAD+ <=> trans-Hex-2-enoyl-[acp] + NADH + H+ (R04955, EC 1.3.1.9). Catalysed by enoyl-[acyl-carrier protein] reductase / trans-2-enoyl-CoA reductase (NAD+): F0T03_21690.
9) Hexanoyl-[acp] + Malonyl-[acyl-carrier protein] => 3-Oxooctanoyl-[acp]. Hexanoyl-[acp] + Malonyl-[acyl-carrier protein] <=> 3-Oxooctanoyl-[acp] + CO2 + Acyl-carrier protein (R04957, EC 2.3.1.41). Catalysed by 3-oxoacyl-[acyl-carrier-protein] synthase I: fabB.
10) 3-Oxooctanoyl-[acp] => (3R)-3-Hydroxyoctanoyl-[acyl-carrier protein]. (3R)-3-Hydroxyoctanoyl-[acyl-carrier protein] + NADP+ <=> 3-Oxooctanoyl-[acp] + NADPH + H+ (R04536, EC 1.1.1.100). Catalysed by 3-oxoacyl-[acyl-carrier protein] reductase: F0T03_10705, F0T03_13495.
11) (3R)-3-Hydroxyoctanoyl-[acyl-carrier protein] => trans-Oct-2-enoyl-[acp]. (3R)-3-Hydroxyoctanoyl-[acyl-carrier protein] <=> trans-Oct-2-enoyl-[acp] + H2O (R04537, EC 4.2.1.59). Catalysed by 3-hydroxyacyl-[acyl-carrier protein] dehydratase / trans-2-decenoyl-[acyl-carrier protein] isomerase: fabA; 3-hydroxyacyl-[acyl-carrier-protein] dehydratase: fabZ.
12) trans-Oct-2-enoyl-[acp] => Octanoyl-[acp]. Octanoyl-[acp] + NAD+ <=> trans-Oct-2-enoyl-[acp] + NADH + H+ (R04958, EC 1.3.1.9). Catalysed by enoyl-[acyl-carrier protein] reductase / trans-2-enoyl-CoA reductase (NAD+): F0T03_21690.
13) Octanoyl-[acp] + Malonyl-[acyl-carrier protein] => 3-Oxodecanoyl-[acp]. Octanoyl-[acp] + Malonyl-[acyl-carrier protein] <=> 3-Oxodecanoyl-[acp] + CO2 + Acyl-carrier protein (R04960, EC 2.3.1.41). Catalysed by 3-oxoacyl-[acyl-carrier-protein] synthase I: fabB.
14) 3-Oxodecanoyl-[acp] => (3R)-3-Hydroxydecanoyl-[acyl-carrier protein]. (3R)-3-Hydroxydecanoyl-[acyl-carrier protein] + NADP+ <=> 3-Oxodecanoyl-[acp] + NADPH (R04534, EC 1.1.1.100). Catalysed by 3-oxoacyl-[acyl-carrier protein] reductase: F0T03_10705, F0T03_13495.
15) (3R)-3-Hydroxydecanoyl-[acyl-carrier protein] => trans-Dec-2-enoyl-[acp]. (3R)-3-Hydroxydecanoyl-[acyl-carrier protein] <=> trans-Dec-2-enoyl-[acp] + H2O (R04535, EC 4.2.1.59). Catalysed by 3-hydroxyacyl-[acyl-carrier protein] dehydratase / trans-2-decenoyl-[acyl-carrier protein] isomerase: fabA; 3-hydroxyacyl-[acyl-carrier-protein] dehydratase: fabZ.
16) trans-Dec-2-enoyl-[acp] => Decanoyl-[acp]. Decanoyl-[acp] + NAD+ <=> trans-Dec-2-enoyl-[acp] + NADH + H+ (R04961, EC 1.3.1.9). Catalysed by enoyl-[acyl-carrier protein] reductase / trans-2-enoyl-CoA reductase (NAD+): F0T03_21690.
17) Decanoyl-[acp] + Malonyl-[acyl-carrier protein] => 3-Oxododecanoyl-[acp]. Decanoyl-[acp] + Malonyl-[acyl-carrier protein] <=> 3-Oxododecanoyl-[acp] + CO2 + Acyl-carrier protein (R04963, EC 2.3.1.41). Catalysed by 3-oxoacyl-[acyl-carrier-protein] synthase I: fabB.
18) 3-Oxododecanoyl-[acp] => (3R)-3-Hydroxydodecanoyl-[acyl-carrier protein]. (3R)-3-Hydroxydodecanoyl-[acyl-carrier protein] + NADP+ <=> 3-Oxododecanoyl-[acp] + NADPH + H+ (R04964, EC 1.1.1.100). Catalysed by 3-oxoacyl-[acyl-carrier protein] reductase: F0T03_10705, F0T03_13495.
19) (3R)-3-Hydroxydodecanoyl-[acyl-carrier protein] => trans-Dodec-2-enoyl-[acp]. (3R)-3-Hydroxydodecanoyl-[acyl-carrier protein] <=> trans-Dodec-2-enoyl-[acp] + H2O (R04965, EC 4.2.1.59). Catalysed by 3-hydroxyacyl-[acyl-carrier protein] dehydratase / trans-2-decenoyl-[acyl-carrier protein] isomerase: fabA; 3-hydroxyacyl-[acyl-carrier-protein] dehydratase: fabZ.
20) trans-Dodec-2-enoyl-[acp] => Dodecanoyl-[acyl-carrier protein]. Dodecanoyl-[acyl-carrier protein] + NAD+ <=> trans-Dodec-2-enoyl-[acp] + NADH + H+ (R04724, EC 1.3.1.9). Catalysed by enoyl-[acyl-carrier protein] reductase / trans-2-enoyl-CoA reductase (NAD+): F0T03_21690.
21) Dodecanoyl-[acyl-carrier protein] + Malonyl-[acyl-carrier protein] => 3-Oxotetradecanoyl-[acp]. Dodecanoyl-[acyl-carrier protein] + Malonyl-[acyl-carrier protein] <=> 3-Oxotetradecanoyl-[acp] + CO2 + Acyl-carrier protein (R04726, EC 2.3.1.41). Catalysed by 3-oxoacyl-[acyl-carrier-protein] synthase I: fabB.
22) 3-Oxotetradecanoyl-[acp] => (3R)-3-Hydroxytetradecanoyl-[acyl-carrier protein]. (3R)-3-Hydroxytetradecanoyl-[acyl-carrier protein] + NADP+ <=> 3-Oxotetradecanoyl-[acp] + NADPH + H+ (R04566, EC 1.1.1.100). Catalysed by 3-oxoacyl-[acyl-carrier protein] reductase: F0T03_10705, F0T03_13495.
23) (3R)-3-Hydroxytetradecanoyl-[acyl-carrier protein] => trans-Tetradec-2-enoyl-[acp]. (3R)-3-Hydroxytetradecanoyl-[acyl-carrier protein] <=> trans-Tetradec-2-enoyl-[acp] + H2O (R04568, EC 4.2.1.59). Catalysed by 3-hydroxyacyl-[acyl-carrier protein] dehydratase / trans-2-decenoyl-[acyl-carrier protein] isomerase: fabA; 3-hydroxyacyl-[acyl-carrier-protein] dehydratase: fabZ.
24) trans-Tetradec-2-enoyl-[acp] => Tetradecanoyl-[acp]. Tetradecanoyl-[acp] + NAD+ <=> trans-Tetradec-2-enoyl-[acp] + NADH + H+ (R04966, EC 1.3.1.9). Catalysed by enoyl-[acyl-carrier protein] reductase / trans-2-enoyl-CoA reductase (NAD+): F0T03_21690.
25) Tetradecanoyl-[acp] + Malonyl-[acyl-carrier protein] => 3-Oxohexadecanoyl-[acp]. Tetradecanoyl-[acp] + Malonyl-[acyl-carrier protein] <=> 3-Oxohexadecanoyl-[acp] + CO2 + Acyl-carrier protein (R04968, EC 2.3.1.41). Catalysed by 3-oxoacyl-[acyl-carrier-protein] synthase I: fabB.
26) 3-Oxohexadecanoyl-[acp] => (3R)-3-Hydroxypalmitoyl-[acyl-carrier protein]. (3R)-3-Hydroxypalmitoyl-[acyl-carrier protein] + NADP+ <=> 3-Oxohexadecanoyl-[acp] + NADPH + H+ (R04543, EC 1.1.1.100). Catalysed by 3-oxoacyl-[acyl-carrier protein] reductase: F0T03_10705, F0T03_13495.
27) (3R)-3-Hydroxypalmitoyl-[acyl-carrier protein] => trans-Hexadec-2-enoyl-[acp]. (3R)-3-Hydroxypalmitoyl-[acyl-carrier protein] <=> trans-Hexadec-2-enoyl-[acp] + H2O (R04544, EC 4.2.1.59). Catalysed by 3-hydroxyacyl-[acyl-carrier protein] dehydratase / trans-2-decenoyl-[acyl-carrier protein] isomerase: fabA; 3-hydroxyacyl-[acyl-carrier-protein] dehydratase: fabZ.
28) trans-Hexadec-2-enoyl-[acp] => Hexadecanoyl-[acp]. Hexadecanoyl-[acp] + NAD+ <=> trans-Hexadec-2-enoyl-[acp] + NADH + H+ (R04969, EC 1.3.1.9). Catalysed by enoyl-[acyl-carrier protein] reductase / trans-2-enoyl-CoA reductase (NAD+): F0T03_21690.

beta-Oxidation (module M00087, complete in this genome)
1) Palmitoyl-CoA => trans-Hexadec-2-enoyl-CoA. Palmitoyl-CoA + FAD <=> trans-Hexadec-2-enoyl-CoA + FADH2 (R01279, EC 1.3.3.6). Catalysed by acyl-CoA oxidase: F0T03_12645.
2) trans-Hexadec-2-enoyl-CoA <=> (S)-3-Hydroxyhexadecanoyl-CoA. (S)-3-Hydroxyhexadecanoyl-CoA <=> trans-Hexadec-2-enoyl-CoA + H2O (R04738, EC 4.2.1.17). Catalysed by 3-hydroxyacyl-CoA dehydrogenase / enoyl-CoA hydratase / 3-hydroxybutyryl-CoA epimerase: fadJ (F0T03_07340); 3-hydroxyacyl-CoA dehydrogenase / enoyl-CoA hydratase / 3-hydroxybutyryl-CoA epimerase / enoyl-CoA isomerase: fadB (F0T03_01365).
3) (S)-3-Hydroxyhexadecanoyl-CoA <=> 3-Oxopalmitoyl-CoA. (S)-3-Hydroxyhexadecanoyl-CoA + NAD+ <=> 3-Oxopalmitoyl-CoA + NADH + H+ (R04737, EC 1.1.1.35). Catalysed by 3-hydroxyacyl-CoA dehydrogenase / enoyl-CoA hydratase / 3-hydroxybutyryl-CoA epimerase: fadJ; 3-hydroxyacyl-CoA dehydrogenase / enoyl-CoA hydratase / 3-hydroxybutyryl-CoA epimerase / enoyl-CoA isomerase: fadB.
4) 3-Oxopalmitoyl-CoA <=> Tetradecanoyl-CoA + Acetyl-CoA. Tetradecanoyl-CoA + Acetyl-CoA <=> CoA + 3-Oxopalmitoyl-CoA (R03991, EC 2.3.1.16). Catalysed by acetyl-CoA acyltransferase: fadA (F0T03_01360), fadI (F0T03_07335).
5) Tetradecanoyl-CoA => trans-Tetradec-2-enoyl-CoA. Tetradecanoyl-CoA + FAD <=> trans-Tetradec-2-enoyl-CoA + FADH2 (R03990, EC 1.3.3.6). Catalysed by acyl-CoA oxidase: F0T03_12645.
6) trans-Tetradec-2-enoyl-CoA <=> (S)-3-Hydroxytetradecanoyl-CoA. (S)-3-Hydroxytetradecanoyl-CoA <=> trans-Tetradec-2-enoyl-CoA + H2O (R04740, EC 4.2.1.17). Catalysed by 3-hydroxyacyl-CoA dehydrogenase / enoyl-CoA hydratase / 3-hydroxybutyryl-CoA epimerase: fadJ; 3-hydroxyacyl-CoA dehydrogenase / enoyl-CoA hydratase / 3-hydroxybutyryl-CoA epimerase / enoyl-CoA isomerase: fadB.
7) (S)-3-Hydroxytetradecanoyl-CoA <=> 3-Oxotetradecanoyl-CoA. (S)-3-Hydroxytetradecanoyl-CoA + NAD+ <=> 3-Oxotetradecanoyl-CoA + NADH (R04739, EC 1.1.1.35). Catalysed by 3-hydroxyacyl-CoA dehydrogenase / enoyl-CoA hydratase / 3-hydroxybutyryl-CoA epimerase: fadJ; 3-hydroxyacyl-CoA dehydrogenase / enoyl-CoA hydratase / 3-hydroxybutyryl-CoA epimerase / enoyl-CoA isomerase: fadB.
8) 3-Oxotetradecanoyl-CoA <=> Lauroyl-CoA + Acetyl-CoA. Lauroyl-CoA + Acetyl-CoA <=> CoA + 3-Oxotetradecanoyl-CoA (R03858, EC 2.3.1.16). Catalysed by acetyl-CoA acyltransferase: fadA, fadI.
9) Lauroyl-CoA => 2-trans-Dodecenoyl-CoA. Lauroyl-CoA + FAD <=> 2-trans-Dodecenoyl-CoA + FADH2 (R03857, EC 1.3.3.6). Catalysed by acyl-CoA oxidase: F0T03_12645.
10) 2-trans-Dodecenoyl-CoA <=> (S)-3-Hydroxydodecanoyl-CoA. (S)-3-Hydroxydodecanoyl-CoA <=> 2-trans-Dodecenoyl-CoA + H2O (R04170, EC 4.2.1.17). Catalysed by 3-hydroxyacyl-CoA dehydrogenase / enoyl-CoA hydratase / 3-hydroxybutyryl-CoA epimerase: fadJ; 3-hydroxyacyl-CoA dehydrogenase / enoyl-CoA hydratase / 3-hydroxybutyryl-CoA epimerase / enoyl-CoA isomerase: fadB.
11) (S)-3-Hydroxydodecanoyl-CoA <=> 3-Oxododecanoyl-CoA. (S)-3-Hydroxydodecanoyl-CoA + NAD+ <=> 3-Oxododecanoyl-CoA + NADH + H+ (R04741, EC 1.1.1.35). Catalysed by 3-hydroxyacyl-CoA dehydrogenase / enoyl-CoA hydratase / 3-hydroxybutyryl-CoA epimerase: fadJ; 3-hydroxyacyl-CoA dehydrogenase / enoyl-CoA hydratase / 3-hydroxybutyryl-CoA epimerase / enoyl-CoA isomerase: fadB.
12) 3-Oxododecanoyl-CoA <=> Decanoyl-CoA + Acetyl-CoA. Decanoyl-CoA + Acetyl-CoA <=> CoA + 3-Oxododecanoyl-CoA (R04742, EC 2.3.1.16). Catalysed by acetyl-CoA acyltransferase: fadA, fadI.
13) Decanoyl-CoA => trans-Dec-2-enoyl-CoA. Decanoyl-CoA + FAD <=> trans-Dec-2-enoyl-CoA + FADH2 (R04754, EC 1.3.3.6). Catalysed by acyl-CoA oxidase: F0T03_12645.
14) trans-Dec-2-enoyl-CoA <=> (S)-Hydroxydecanoyl-CoA. (S)-Hydroxydecanoyl-CoA <=> trans-Dec-2-enoyl-CoA + H2O (R04744, EC 4.2.1.17). Catalysed by 3-hydroxyacyl-CoA dehydrogenase / enoyl-CoA hydratase / 3-hydroxybutyryl-CoA epimerase: fadJ; 3-hydroxyacyl-CoA dehydrogenase / enoyl-CoA hydratase / 3-hydroxybutyryl-CoA epimerase / enoyl-CoA isomerase: fadB.
15) (S)-Hydroxydecanoyl-CoA <=> 3-Oxodecanoyl-CoA. Reaction R04743.
16) 3-Oxodecanoyl-CoA <=> Octanoyl-CoA + Acetyl-CoA. Octanoyl-CoA + Acetyl-CoA <=> CoA + 3-Oxodecanoyl-CoA (R03778, EC 2.3.1.16). Catalysed by acetyl-CoA acyltransferase: fadA, fadI.
17) Octanoyl-CoA => trans-Oct-2-enoyl-CoA. Octanoyl-CoA + FAD <=> trans-Oct-2-enoyl-CoA + FADH2 (R03777, EC 1.3.3.6). Catalysed by acyl-CoA oxidase: F0T03_12645.
18) trans-Oct-2-enoyl-CoA <=> (S)-3-Hydroxyoctanoyl-CoA. (S)-3-Hydroxyoctanoyl-CoA <=> trans-Oct-2-enoyl-CoA + H2O (R04746, EC 4.2.1.17). Catalysed by 3-hydroxyacyl-CoA dehydrogenase / enoyl-CoA hydratase / 3-hydroxybutyryl-CoA epimerase: fadJ; 3-hydroxyacyl-CoA dehydrogenase / enoyl-CoA hydratase / 3-hydroxybutyryl-CoA epimerase / enoyl-CoA isomerase: fadB.
19) (S)-3-Hydroxyoctanoyl-CoA <=> 3-Oxooctanoyl-CoA. (S)-3-Hydroxyoctanoyl-CoA + NAD+ <=> 3-Oxooctanoyl-CoA + NADH + H+ (R04745, EC 1.1.1.35). Catalysed by 3-hydroxyacyl-CoA dehydrogenase / enoyl-CoA hydratase / 3-hydroxybutyryl-CoA epimerase: fadJ; 3-hydroxyacyl-CoA dehydrogenase / enoyl-CoA hydratase / 3-hydroxybutyryl-CoA epimerase / enoyl-CoA isomerase: fadB.
20) 3-Oxooctanoyl-CoA <=> Hexanoyl-CoA + Acetyl-CoA. Hexanoyl-CoA + Acetyl-CoA <=> CoA + 3-Oxooctanoyl-CoA (R04747, EC 2.3.1.16). Catalysed by acetyl-CoA acyltransferase: fadA, fadI.
21) Hexanoyl-CoA => trans-Hex-2-enoyl-CoA. Hexanoyl-CoA + FAD <=> trans-Hex-2-enoyl-CoA + FADH2 (R04751, EC 1.3.3.6, 1.3.8.1). Catalysed by acyl-CoA oxidase: F0T03_12645; butyryl-CoA dehydrogenase: F0T03_01625.
22) trans-Hex-2-enoyl-CoA <=> (S)-Hydroxyhexanoyl-CoA. (S)-Hydroxyhexanoyl-CoA <=> trans-Hex-2-enoyl-CoA + H2O (R04749, EC 4.2.1.17). Catalysed by 3-hydroxyacyl-CoA dehydrogenase / enoyl-CoA hydratase / 3-hydroxybutyryl-CoA epimerase: fadJ; 3-hydroxyacyl-CoA dehydrogenase / enoyl-CoA hydratase / 3-hydroxybutyryl-CoA epimerase / enoyl-CoA isomerase: fadB.
23) (S)-Hydroxyhexanoyl-CoA <=> 3-Oxohexanoyl-CoA. (S)-Hydroxyhexanoyl-CoA + NAD+ <=> 3-Oxohexanoyl-CoA + NADH + H+ (R04748, EC 1.1.1.35). Catalysed by 3-hydroxyacyl-CoA dehydrogenase / enoyl-CoA hydratase / 3-hydroxybutyryl-CoA epimerase: fadJ; 3-hydroxyacyl-CoA dehydrogenase / enoyl-CoA hydratase / 3-hydroxybutyryl-CoA epimerase / enoyl-CoA isomerase: fadB.
24) 3-Oxohexanoyl-CoA <=> Butanoyl-CoA + Acetyl-CoA. Acetyl-CoA + Butanoyl-CoA <=> CoA + 3-Oxohexanoyl-CoA (R01177, EC 2.3.1.16, 2.3.1.9). Catalysed by acetyl-CoA C-acetyltransferase: F0T03_19975; acetyl-CoA acyltransferase: fadA, fadI.
25) Butanoyl-CoA <=> Crotonoyl-CoA. Butanoyl-CoA + FAD <=> FADH2 + Crotonoyl-CoA (R01175, EC 1.3.3.6, 1.3.8.1). Catalysed by acyl-CoA oxidase: F0T03_12645; butyryl-CoA dehydrogenase: F0T03_01625.
26) Crotonoyl-CoA <=> (S)-3-Hydroxybutanoyl-CoA. (S)-3-Hydroxybutanoyl-CoA <=> Crotonoyl-CoA + H2O (R03026, EC 4.2.1.17). Catalysed by 3-hydroxyacyl-CoA dehydrogenase / enoyl-CoA hydratase / 3-hydroxybutyryl-CoA epimerase: fadJ; 3-hydroxyacyl-CoA dehydrogenase / enoyl-CoA hydratase / 3-hydroxybutyryl-CoA epimerase / enoyl-CoA isomerase: fadB.
27) (S)-3-Hydroxybutanoyl-CoA <=> Acetoacetyl-CoA. (S)-3-Hydroxybutanoyl-CoA + NAD+ <=> Acetoacetyl-CoA + NADH + H+ (R01975, EC 1.1.1.35). Catalysed by 3-hydroxyacyl-CoA dehydrogenase / enoyl-CoA hydratase / 3-hydroxybutyryl-CoA epimerase: fadJ; 3-hydroxyacyl-CoA dehydrogenase / enoyl-CoA hydratase / 3-hydroxybutyryl-CoA epimerase / enoyl-CoA isomerase: fadB.
28) Acetoacetyl-CoA <=> Acetyl-CoA. 2 Acetyl-CoA <=> CoA + Acetoacetyl-CoA (R00238, EC 2.3.1.16, 2.3.1.9). Catalysed by acetyl-CoA C-acetyltransferase: F0T03_19975; acetyl-CoA acyltransferase: fadA, fadI.

Fatty acid biosynthesis, initiation (module M00082, partly present)
1) Acetyl-CoA => Malonyl-CoA. ATP + Acetyl-CoA + HCO3- <=> ADP + Orthophosphate + Malonyl-CoA (R00742, EC 6.4.1.2). Catalysed by acetyl-CoA carboxylase, biotin carboxylase subunit: accC (F0T03_19675); acetyl-CoA carboxylase carboxyl transferase subunit alpha: accA (F0T03_16960); acetyl-CoA carboxylase carboxyl transferase subunit beta: accD (F0T03_07510); acetyl-CoA carboxylase biotin carboxyl carrier protein: accB (F0T03_19670).
2) Malonyl-CoA => Malonyl-[acyl-carrier protein]. Malonyl-CoA + Acyl-carrier protein <=> CoA + Malonyl-[acyl-carrier protein] (R01626, EC 2.3.1.39). Catalysed by [acyl-carrier-protein] S-malonyltransferase: fabD (F0T03_09020).
3) From the substrate of step 1: Acetyl-CoA => Acetyl-[acyl-carrier protein]. Reaction R01624.
4) Acetyl-[acyl-carrier protein] + Malonyl-[acyl-carrier protein] => Acetoacetyl-[acp]. Reaction R04355 (fabB), as in step 1 of module M00083.

Further reactions
  (6Z,9Z,12Z,15Z,18Z,21Z)-Tetracosahexaenoyl-CoA => (2E,6Z,9Z,12Z,15Z,18Z,21Z)-Tetracosaheptaenoyl-CoA. (6Z,9Z,12Z,15Z,18Z,21Z)-Tetracosahexaenoyl-CoA + Oxygen <=> (2E,6Z,9Z,12Z,15Z,18Z,21Z)-Tetracosaheptaenoyl-CoA + Hydrogen peroxide (R07934, EC 1.3.3.6). Catalysed by acyl-CoA oxidase: F0T03_12645.
  (6Z,9Z,12Z,15Z,18Z)-Tetracosapentaenoyl-CoA => (2E,6Z,9Z,12Z,15Z,18Z)-Tetracosahexaenoyl-CoA. (6Z,9Z,12Z,15Z,18Z)-Tetracosapentaenoyl-CoA + Oxygen <=> (2E,6Z,9Z,12Z,15Z,18Z)-Tetracosahexaenoyl-CoA + Hydrogen peroxide (R07950, EC 1.3.3.6). Catalysed by acyl-CoA oxidase: F0T03_12645.
  Hexadecanoyl-[acp] => 3-Oxostearoyl-[acp]. Hexadecanoyl-[acp] + Malonyl-[acyl-carrier protein] <=> 3-Oxostearoyl-[acp] + Acyl-carrier protein + CO2 (R07762, EC 2.3.1.41). Catalysed by 3-oxoacyl-[acyl-carrier-protein] synthase I: fabB.
  3-Oxostearoyl-[acp] => (3R)-3-Hydroxyoctadecanoyl-[acyl-carrier protein]. 3-Oxostearoyl-[acp] + NADPH + H+ <=> (3R)-3-Hydroxyoctadecanoyl-[acyl-carrier protein] + NADP+ (R07763, EC 1.1.1.100). Catalysed by 3-oxoacyl-[acyl-carrier protein] reductase: F0T03_10705, F0T03_13495.
  (3R)-3-Hydroxyoctadecanoyl-[acyl-carrier protein] => (2E)-Octadecenoyl-[acp]. (3R)-3-Hydroxyoctadecanoyl-[acyl-carrier protein] <=> (2E)-Octadecenoyl-[acp] + H2O (R07764, EC 2.3.1.-, 4.2.1.-). Catalysed by 3-hydroxyacyl-[acyl-carrier-protein] dehydratase: fabZ.

Modules complete in this genome
  Fatty acid biosynthesis, elongation (M00083)
  beta-Oxidation (M00087)
